Riboflavin metabolism - Halomonas sp. M1
KEGG pathway hamz00740
Organism: Halomonas sp. M1 (Prokaryotes > Bacteria > other Gammaproteobacteria > Halomonas)
Projected from a reference pathway through KEGG orthologs, so not all of it need apply to this organism.
Only part of this genome's gene assignments is listed here.
Class: Metabolism > Metabolism of cofactors and vitamins

## Riboflavin biosynthesis, plants and bacteria, GTP => riboflavin/FMN/FAD (module M00125, complete in this genome)
1. GTP => 2,5-Diamino-6-(5-phospho-D-ribosylamino)pyrimidin-4(3H)-one. GTP + 4 H2O <=> Formate + 2,5-Diamino-6-(5-phospho-D-ribosylamino)pyrimidin-4(3H)-one + 2 Orthophosphate (R00425, EC 3.5.4.25). Catalysed by GTP cyclohydrolase II: ribA (P8S55_06370), ribA (P8S55_10340); 3,4-dihydroxy 2-butanone 4-phosphate synthase / GTP cyclohydrolase II: ribBA (P8S55_16700).
2. 2,5-Diamino-6-(5-phospho-D-ribosylamino)pyrimidin-4(3H)-one => 5-Amino-6-(5'-phosphoribosylamino)uracil. 2,5-Diamino-6-(5-phospho-D-ribosylamino)pyrimidin-4(3H)-one + H2O <=> 5-Amino-6-(5'-phosphoribosylamino)uracil + Ammonia (R03459, EC 3.5.4.26). Catalysed by diaminohydroxyphosphoribosylaminopyrimidine deaminase / 5-amino-6-(5-phosphoribosylamino)uracil reductase: ribD (P8S55_16695).
3. 5-Amino-6-(5'-phosphoribosylamino)uracil => 5-Amino-6-(5'-phospho-D-ribitylamino)uracil. 5-Amino-6-(5'-phospho-D-ribitylamino)uracil + NADP+ <=> 5-Amino-6-(5'-phosphoribosylamino)uracil + NADPH + H+ (R03458, EC 1.1.1.193). Catalysed by diaminohydroxyphosphoribosylaminopyrimidine deaminase / 5-amino-6-(5-phosphoribosylamino)uracil reductase: ribD.
4. 5-Amino-6-(5'-phospho-D-ribitylamino)uracil => 5-Amino-6-(1-D-ribitylamino)uracil. Reaction R07280.
5. New starting compound: D-Ribulose 5-phosphate => L-3,4-Dihydroxybutan-2-one 4-phosphate. D-Ribulose 5-phosphate <=> L-3,4-Dihydroxybutan-2-one 4-phosphate + Formate (R07281, EC 4.1.99.12). Catalysed by 3,4-dihydroxy 2-butanone 4-phosphate synthase / GTP cyclohydrolase II: ribBA.
6. 5-Amino-6-(1-D-ribitylamino)uracil + L-3,4-Dihydroxybutan-2-one 4-phosphate => 6,7-Dimethyl-8-(D-ribityl)lumazine. 5-Amino-6-(1-D-ribitylamino)uracil + L-3,4-Dihydroxybutan-2-one 4-phosphate <=> 6,7-Dimethyl-8-(D-ribityl)lumazine + 2 H2O + Orthophosphate (R04457, EC 2.5.1.78). Catalysed by 6,7-dimethyl-8-ribityllumazine synthase: ribE (P8S55_16705).
7. 6,7-Dimethyl-8-(D-ribityl)lumazine => Riboflavin. Reaction R00066.
8. Riboflavin => FMN. Reaction R00549.
9. FMN => FAD. Reaction R00161.

## Further reactions
- Prenol => Dimethylallyl phosphate. Prenol + ATP <=> Dimethylallyl phosphate + ADP (R12897, EC 2.7.1.-). Catalysed by hydroxyethylthiazole kinase: thiM (P8S55_12435).

## Modules complete in this genome
- Riboflavin biosynthesis, plants and bacteria, GTP => riboflavin/FMN/FAD (M00125)
